A KEGG organism pathway
Organism: Geminocystis sp. NIES-3709 (Prokaryotes > Bacteria > Cyanobacteriota > Geminocystis)
Genes are placed on KEGG's reference pathway by orthology. The organism may not use every step.

Genes
* GM3709_3089: dNA polymerase III alpha subunit [K02337; EC 2.7.7.7]
* GM3709_2704: amino-terminal intein-mediated trans-splice [K02337; EC 2.7.7.7]
* GM3709_2722: DNA polymerase III subunits gamma and tau [K02343; EC 2.7.7.7]
* GM3709_2832: DNA polymerase III delta prime subunit [K02341; EC 2.7.7.7]
* GM3709_2240: DNA polymerase III delta subunit [K02340; EC 2.7.7.7]
* GM3709_1557: DNA polymerase III beta subunit [K02338; EC 2.7.7.7]
* GM3709_18: replicative DNA helicase [K02314; EC 5.6.2.3]
* GM3709_1359: replicative DNA helicase [K02314; EC 5.6.2.3]
* GM3709_3222: DNA primase [K02316; EC 2.7.7.101]
* GM3709_2866: single-stranded DNA-binding protein [K03111]
* GM3709_3858: single-stranded DNA-binding protein [K03111]
* GM3709_2245: ribonuclease HI [K03469; EC 3.1.26.4]
* GM3709_2051: ribonuclease HII [K03470; EC 3.1.26.4]
* GM3709_1652: DNA ligase [K01972; EC 6.5.1.2]

The pathway described above: DNA replication - Geminocystis sp. NIES-3709
KEGG pathway gen03030
Class: Genetic Information Processing > Replication and repair
